sterol biosynthesis (methylotrophs) in an organism or community that the file does not name
Subsystem of metaCycRxns (SysBioChalmers/RAVEN), a genome-scale metabolic model of an organism or community that the file does not name. It holds 17 reactions.

1. RXN-20127
   Lanosterol + O2 + 2 H+ + 2 Reduced-ferredoxins → 30-hydroxylanosterol + 2 Oxidized-ferredoxins + H2O

2. RXN-20128
   30-hydroxylanosterol + O2 + 2 H+ + 2 Reduced-ferredoxins → 14-oxo-lanosterol + 2 Oxidized-ferredoxins + 2 H2O

3. RXN-20129
   14-oxo-lanosterol + O2 + H+ + 2 Reduced-ferredoxins → 4,4-Dimethyl-5alpha-cholesta-8,14,24-trien-3beta-ol + Formate + 2 Oxidized-ferredoxins + H2O

4. 14-demethyllanosterol Delta14 reductase, EC 1.3.1.70
   4,4-Dimethyl-5alpha-cholesta-8,14,24-trien-3beta-ol + NADPH + H+ → 14-Demethyllanosterol + NADP

5. rxn11681, EC 1.3.1.72
   14-Demethyllanosterol + NADPH + H+ → 4,4-Dimethyl-5alpha-cholesta-8-en-3beta-ol + NADP

6. RXN-20120
   4,4-Dimethyl-5alpha-cholesta-8-en-3beta-ol + NADH + O2 + H+ → 4beta-hydroxymethyl-4alpha-methyl-5alpha-cholesta-8-en-3beta-ol + NAD + H2O

7. RXN-20121
   4beta-hydroxymethyl-4alpha-methyl-5alpha-cholesta-8-en-3beta-ol + NADH + O2 + H+ → 4beta-formyl-4alpha-methyl-5alpha-cholesta-8-en-3beta-ol + NAD + 2 H2O

8. RXN-20122
   4beta-formyl-4alpha-methyl-5alpha-cholesta-8-en-3beta-ol + NADH + O2 → 4beta-carboxy-4alpha-methyl-5alpha-cholesta-8-en-3beta-ol + NAD + H2O

9. RXN-20125
   4beta-carboxy-4alpha-methyl-5alpha-cholesta-8-en-3beta-ol + NAD(P)+ → CO2 + (4alpha,5alpha)-4-methylcholest-8-en-3-one + NADH-P-OR-NOP
   Evidence: PMID 12119386

10. RXN66-19, EC 1.1.1.270
   (4alpha,5alpha)-4-methylcholest-8-en-3-one + NADPH + H+ → (3beta,4alpha,5alpha)-4-methylcholest-8-en-3-ol + NADP

11. RXN-20118
   (3beta,4alpha,5alpha)-4-methylcholest-8-en-3-ol → 4-methylcholesta-8(14)-en-3-ol

12. RXN-20112
   14-Demethyllanosterol + NADH + O2 + H+ → 4beta-(hydroxymethyl)-4alpha-methyl-5alpha-cholesta-8,24-dien-3beta-ol + NAD + H2O

13. RXN-20113
   4beta-(hydroxymethyl)-4alpha-methyl-5alpha-cholesta-8,24-dien-3beta-ol + NADH + O2 + H+ → 4beta-formyl-4alpha-methyl-5alpha-cholesta-8,24-dien-3beta-ol + NAD + 2 H2O

14. RXN-20114
   4beta-formyl-4alpha-methyl-5alpha-cholesta-8,24-dien-3beta-ol + NADH + O2 → 3beta-hydroxy-4alpha-methyl-5alpha-cholesta-8,24-diene-4beta-carboxylate + NAD + H2O

15. RXN-20116
   3beta-hydroxy-4alpha-methyl-5alpha-cholesta-8,24-diene-4beta-carboxylate + NAD(P)+ → CO2 + 3-Keto-4-methylzymosterol + NADH-P-OR-NOP
   Evidence: PMID 12119386

16. 4alpha-methylzymosterol:NADP+ 3-oxidoreductase, EC 1.1.1.270
   3-Keto-4-methylzymosterol + NADPH + H+ → 4-methylzymosterol + NADP
   Evidence: PMID 12119386

17. RXN-20117, EC 1.3.1.72
   4-methylzymosterol + NADPH + H+ → (3beta,4alpha,5alpha)-4-methylcholest-8-en-3-ol + NADP